Pathway: Glycerolipid metabolism - Maribacter sp. MJ134
KEGG pathway mare00561
Organism: Maribacter sp. MJ134 (Prokaryotes > Bacteria > Bacteroidota > Maribacter)
Projected from a reference pathway through KEGG orthologs, so not all of it need apply to this organism.
Only part of this genome's gene assignments is listed here.
Class: Metabolism > Lipid metabolism

## Reactions
* 1-Acyl-sn-glycerol 3-phosphate => Phosphatidate. Phosphatidate + CoA <=> 1-Acyl-sn-glycerol 3-phosphate + Acyl-CoA (R02241, EC 2.3.1.51). Catalysed by 1-acyl-sn-glycerol-3-phosphate acyltransferase: EJ994_12345, EJ994_12790.
* Glycerol => sn-Glycerol 3-phosphate. ATP + Glycerol <=> ADP + sn-Glycerol 3-phosphate (R00847, EC 2.7.1.30). Catalysed by glycerol kinase: glpK (EJ994_14605).
* 1,2-Diacyl-sn-glycerol => Phosphatidate. ATP + 1,2-Diacyl-sn-glycerol <=> ADP + Phosphatidate (R02240, EC 2.7.1.107). Catalysed by diacylglycerol kinase (ATP): EJ994_06010.
* D-Glycerate => 2-Phospho-D-glycerate. D-Glycerate + ATP <=> 2-Phospho-D-glycerate + ADP (R08572, EC 2.7.1.165). Catalysed by glycerate 2-kinase: EJ994_00860.
